Pathway: alpha-Linolenic acid metabolism - Variovorax sp. PAMC 28711
KEGG pathway vaa00592
Organism: Variovorax sp. PAMC 28711 (Prokaryotes > Bacteria > Betaproteobacteria > Variovorax)
Genes are placed on KEGG's reference pathway by orthology. The organism may not use every step.
Class: Metabolism > Lipid metabolism

Reactions
- 3-Oxo-OPC8-CoA => OPC6-CoA. OPC6-CoA + Acetyl-CoA <=> CoA + 3-Oxo-OPC8-CoA (R07891, EC 2.3.1.16). Catalysed by acetyl-CoA acyltransferase: AX767_04035, AX767_07300, AX767_11980, AX767_20110.
- 3-Oxo-OPC6-CoA => OPC4-CoA. OPC4-CoA + Acetyl-CoA <=> CoA + 3-Oxo-OPC6-CoA (R07895, EC 2.3.1.16). Catalysed by acetyl-CoA acyltransferase: AX767_04035, AX767_07300, AX767_11980, AX767_20110.
- 3-Oxo-OPC4-CoA => (+)-7-Isojasmonic acid CoA. (+)-7-Isojasmonic acid CoA + Acetyl-CoA <=> CoA + 3-Oxo-OPC4-CoA (R07899, EC 2.3.1.16). Catalysed by acetyl-CoA acyltransferase: AX767_04035, AX767_07300, AX767_11980, AX767_20110.
- Phosphatidylcholine => (9Z,12Z,15Z)-Octadecatrienoic acid. Phosphatidylcholine + H2O <=> 1-Acyl-sn-glycero-3-phosphocholine + (9Z,12Z,15Z)-Octadecatrienoic acid (R07859, EC 3.1.1.4). Catalysed by phospholipase A1/A2: AX767_12820.
- Phosphatidylcholine => (9Z,12Z,15Z)-Octadecatrienoic acid. Phosphatidylcholine + H2O <=> 2-Acyl-sn-glycero-3-phosphocholine + (9Z,12Z,15Z)-Octadecatrienoic acid (R07860, EC 3.1.1.32). Catalysed by phospholipase A1/A2: AX767_12820.
